Pathway: Ribosome - Clostridium kluyveri NBRC 12016
KEGG pathway ckr03010
Organism: Clostridium kluyveri NBRC 12016 (Prokaryotes > Bacteria > Clostridia > Clostridium)
Projected from a reference pathway through KEGG orthologs, so not all of it need apply to this organism.
Class: Genetic Information Processing > Translation

Genes:
  CKR_0725: hypothetical protein [K02945]
  CKR_1457: hypothetical protein [K02945]
  CKR_1312: hypothetical protein [K02967]
  CKR_0189: hypothetical protein [K02982]
  CKR_0210: hypothetical protein [K02986]
  CKR_1925: hypothetical protein [K02986]
  CKR_0200: hypothetical protein [K02988]
  CKR_3452: hypothetical protein [K02990]
  CKR_0179: hypothetical protein [K02992]
  CKR_0197: hypothetical protein [K02994]
  CKR_0218: hypothetical protein [K02996]
  CKR_0182: hypothetical protein [K02946]
  CKR_0209: hypothetical protein [K02948]
  CKR_0178: hypothetical protein [K02950]
  CKR_0208: hypothetical protein [K02952]
  CKR_0196: hypothetical protein [K02954]
  CKR_1331: hypothetical protein [K02956]
  CKR_1298: hypothetical protein [K02959]
  CKR_0192: hypothetical protein [K02961]
  CKR_3450: hypothetical protein [K02963]
  CKR_0187: hypothetical protein [K02965]
  CKR_0807: hypothetical protein [K02968]
  CKR_0821: hypothetical protein [K02970]
  CKR_0172: hypothetical protein [K02863]
  CKR_0186: hypothetical protein [K02886]
  CKR_0183: hypothetical protein [K02906]
  CKR_0184: hypothetical protein [K02926]
  CKR_0195: hypothetical protein [K02931]
  CKR_0198: hypothetical protein [K02933]
  CKR_0174: hypothetical protein [K02935]
  CKR_3446: hypothetical protein [K02939]
  CKR_0173: hypothetical protein [K02864]
  CKR_0171: hypothetical protein [K02867]
  CKR_0217: hypothetical protein [K02871]
  CKR_0193: hypothetical protein [K02874]
  CKR_0202: hypothetical protein [K02876]
  CKR_0190: hypothetical protein [K02878]
  CKR_0212: hypothetical protein [K02879]
  CKR_0199: hypothetical protein [K02881]
  CKR_1302: hypothetical protein [K02884]
  CKR_2832: hypothetical protein [K02887]
  CKR_0792: hypothetical protein [K02888]
  CKR_0188: hypothetical protein [K02890]
  CKR_0185: hypothetical protein [K02892]
  CKR_0194: hypothetical protein [K02895]
  CKR_0794: hypothetical protein [K02899]
  CKR_1276: hypothetical protein [K02902]
  CKR_0191: hypothetical protein [K02904]
  CKR_0201: hypothetical protein [K02907]
  CKR_3277: hypothetical protein [K02909]
  CKR_1289: hypothetical protein [K02911]
  CKR_0168: hypothetical protein [K02913]
  CKR_3468: hypothetical protein [K02914]
  CKR_2833: hypothetical protein [K02916]
  CKR_0207: hypothetical protein [K02919]
  CKR_0177: hypothetical protein [K07590]
  CKR_16SrRNA2: 16S ribosomal RNA [K01977]
  CKR_16SrRNA4: 16S ribosomal RNA [K01977]
  CKR_16SrRNA5: 16S ribosomal RNA [K01977]
  CKR_16SrRNA3: 16S ribosomal RNA [K01977]
  CKR_16SrRNA1: 16S ribosomal RNA [K01977]
  CKR_16SrRNA6: 16S ribosomal RNA [K01977]
  CKR_16SrRNA7: 16S ribosomal RNA [K01977]
  CKR_23SrRNA7: 23S ribosomal RNA [K01980]
  CKR_23SrRNA5: 23S ribosomal RNA [K01980]
  CKR_23SrRNA6: 23S ribosomal RNA [K01980]
  CKR_23SrRNA1: 23S ribosomal RNA [K01980]
  CKR_23SrRNA2: 23S ribosomal RNA [K01980]
  CKR_23SrRNA4: 23S ribosomal RNA [K01980]
  CKR_23SrRNA3: 23S ribosomal RNA [K01980]
  CKR_5SrRNA1: 5S ribosomal RNA [K01985]
  CKR_5SrRNA7: 5S ribosomal RNA [K01985]
  CKR_5SrRNA4: 5S ribosomal RNA [K01985]
  CKR_5SrRNA2: 5S ribosomal RNA [K01985]
  CKR_5SrRNA5: 5S ribosomal RNA [K01985]
  CKR_5SrRNA6: 5S ribosomal RNA [K01985]
